AGORA2 Campylobacter coli 132 6: Citric acid cycle
Organism: Campylobacter coli 132 6
15 reactions and 18 genes.

1. succinate dehydrogenase (SUCD1), EC 1.3.5.2
   Flavin adenine dinucleotide oxidized + Succinate ⇌ Flavin adenine dinucleotide reduced + Fumarate  (cytosol)
   Genes: (CCO5_RS06625 and unknown gene and CCO5_RS06630) or FOC43_RS05420 [WP_002783123.1]

2. Fumarase (FUM), EC 4.2.1.2
   Fumarate + Water ⇌ L-malate  (cytosol)
   Genes: 887282.3.1070_36.peg or 887282.3.756_36.peg

3. (S)-Malate:FAD oxidoreductase, irreversible (MALFADOi)
   Flavin adenine dinucleotide oxidized + L-malate → Flavin adenine dinucleotide reduced + Oxaloacetate  (cytosol)
   Genes: FOC43_RS05500 [WP_002778331.1] or CCO5_RS06710

4. citrate synthase (CS), EC 2.3.3.1, 2.3.3.16, 2.3.3.3
   Acetyl-CoA + Water + Oxaloacetate → Citrate + Coenzyme A + proton  (cytosol)

5. Aconitase (ACONT), EC 4.2.1.3
   Citrate ⇌ Isocitrate  (cytosol)

6. Isocitrate Dehydrogenase (NADP) (ICDHy), EC 1.1.1.42
   Isocitrate + Nicotinamide adenine dinucleotide phosphate → 2-Oxoglutarate + Carbon dioxide + Nicotinamide adenine dinucleotide phosphate - reduced  (cytosol)
   Genes: 887282.3.636_10.peg or 887282.3.636_10.peg

7. 2-oxoglutarate synthase (rev) (OOR2r), EC 1.2.7.3
   Carbon dioxide + Reduced ferredoxin + Succinyl-CoA ⇌ 2-Oxoglutarate + Coenzyme A + Oxidized ferredoxin + proton  (cytosol)
   Genes: 887282.3.629_17.peg or 887282.3.630_15.peg or 887282.3.631_14.peg or 887282.3.632_16.peg

8. Citrate Lyase (CITL), EC 4.1.3.6
   Citrate → Acetate + Oxaloacetate  (cytosol)
   Genes: CCO5_RS05950

9. Malate Dehydrogenase (MDH), EC 1.1.1.299, 1.1.1.37
   L-malate + Nicotinamide adenine dinucleotide ⇌ proton + Nicotinamide adenine dinucleotide - reduced + Oxaloacetate  (cytosol)
   Genes: 887282.3.635_38.peg

10. Oxaloacetate synthase, reversible (OAASr), EC 2.3.3.1, 2.3.3.3, 4.1.3.7
   Citrate + Coenzyme A + proton ⇌ Acetyl-CoA + Water + Oxaloacetate  (cytosol)
   Genes: 887282.3.972.peg

11. Malate dehydrogenase (ubiquinone 8 as acceptor) (MDH2), EC 1.1.5.4
   L-malate + Ubiquinone-8 → Oxaloacetate + Ubiquinol-8  (cytosol)
   Genes: 887282.3.260_40.peg

12. Malate dehydrogenase (menaquinone 8 as acceptor) (MDH3), EC 1.1.5.4
   L-malate + Menaquinone 8 → Menaquinol 8 + Oxaloacetate  (cytosol)
   Genes: 887282.3.260_40.peg

13. succinate dehyrdogenase (SUCD4), EC 1.3.99.1
   Flavin adenine dinucleotide reduced + Ubiquinone-8 ⇌ Flavin adenine dinucleotide oxidized + Ubiquinol-8  (cytosol)
   Genes: CCO5_RS06625 and CCO5_RS06630

14. succinate dehydrogenase (irreversible) (SUCDi), EC 1.3.5.2
   Ubiquinone-8 + Succinate → Fumarate + Ubiquinol-8  (cytosol)

15. succinyl-CoA synthetase (ADP-forming) (SUCOAS), EC 6.2.1.5
   ATP + Coenzyme A + Succinate ⇌ ADP + hydrogenphosphate + Succinyl-CoA  (cytosol)
   Genes: 887282.3.633_20.peg or 887282.3.634_21.peg